One subsystem of Skeletal Muscle ['T3(81403)'] (ACabbia/tissueModels-distance), a genome-scale metabolic model of an organism or community that the file does not name: 24 reactions and 50 genes.
The model file names no subsystems; reactions are grouped by the subsystem or pathway that their identifiers have in BiGG, VMH, KEGG or MetaCyc, so a group may be only a fragment of its pathway.

- acetaldehyde + H2O + NAD(1-) => acetate + 2 H+ + NADH(2-) in the mitochondrion. aldehyde dehydrogenase (acetylaldehyde, NAD), mitochondrial (EC 1.2.1.3, 1.2.1.5), encoded by HGNC:404 or HGNC:407.
- ethanol + hydrogen peroxide => acetaldehyde + 2 H2O in the peroxisome. catalase A, peroxisomal (ethanol) (EC 1.11.1.6), encoded by HGNC:1516.
- 2-phosphonato-D-glycerate(3-) <=> H2O + phosphoenolpyruvate in the cytoplasm. enolase (EC 4.2.1.11), encoded by HGNC:3350 or HGNC:3354 or HGNC:3354 or HGNC:3353.
- ADP(3-) + H+ + phosphoenolpyruvate => ATP(4-) + pyruvate in the cytoplasm. pyruvate kinase (EC 2.7.1.40), encoded by HGNC:9021 or HGNC:9020 or HGNC:9021 or HGNC:9020 or HGNC:9021.
- ATP(4-) + D-glucopyranose => ADP(3-) + D-glucopyranose 6-phosphate(2-) + H+ in the cytoplasm. hexokinase (D-glucose:ATP) (EC 2.7.1.1, 2.7.1.2), encoded by HGNC:23302 or HGNC:4195 or HGNC:4922 or HGNC:4923 or HGNC:4925.
- 3-phosphonato-D-glycerate(3-) + ATP(4-) <=> 3-phosphonato-D-glyceroyl phosphate(4-) + ADP(3-) in the cytoplasm. phosphoglycerate kinase (EC 2.7.2.3), encoded by HGNC:8896 or HGNC:8898.
- 3-phosphonato-D-glyceroyl phosphate(4-) + H2O => 3-phosphonato-D-glycerate(3-) + H+ + phosphate in the cytoplasm. acylphosphatase (EC 3.6.1.7), encoded by HGNC:179 or HGNC:180 or HGNC:21385.
- 2-phosphonato-D-glycerate(3-) <=> 3-phosphonato-D-glycerate(3-) in the cytoplasm. phosphoglycerate mutase (EC 5.4.2.1, 5.4.2.11, 5.4.2.12), encoded by HGNC:1093 or HGNC:8888 or HGNC:8889.
- 3-phosphonato-D-glyceroyl phosphate(4-) => 2,3-bisphosphonato-D-glycerate(5-) + H+ in the cytoplasm. Diphosphoglyceromutase (EC 5.4.2.4), encoded by HGNC:1093 or HGNC:8888 or HGNC:8889.
- 2,3-bisphosphonato-D-glycerate(5-) + H2O => 3-phosphonato-D-glycerate(3-) + phosphate in the cytoplasm. Diphosphoglycerate phosphatase, encoded by HGNC:1093 or HGNC:8888 or HGNC:8889.
- glyceraldehyde 3-phosphate(2-) + NAD(1-) + phosphate <=> 3-phosphonato-D-glyceroyl phosphate(4-) + H+ + NADH(2-) in the cytoplasm. glyceraldehyde-3-phosphate dehydrogenase (EC 1.2.1.12, 1.2.1.59), encoded by HGNC:24864 or HGNC:4141.
- (S)-lactate + NAD(1-) <=> H+ + NADH(2-) + pyruvate in the cytoplasm. L-lactate dehydrogenase (EC 1.1.1.27), encoded by HGNC:21481 or HGNC:28335 or HGNC:30866 or (HGNC:6535 and HGNC:6541) or HGNC:6535 or HGNC:6541 or HGNC:6544.
- D-glyceraldehyde + H2O + NAD(1-) <=> D-glycerate + 2 H+ + NADH(2-) in the cytoplasm. D-Glyceraldehyde:NAD+ oxidoreductase Glycerolipid metabolism EC:1.2.1.3, encoded by HGNC:403 or HGNC:404 or HGNC:407 or HGNC:412 or HGNC:877.
- D-glucopyranose 6-phosphate(2-) <=> D-fructose 6-phosphate(2-) in the cytoplasm. glucose-6-phosphate isomerase (EC 5.3.1.9), encoded by HGNC:4458.
- ATP(4-) + D-fructose 6-phosphate(2-) => ADP(3-) + keto-D-fructose 1,6-bisphosphate + H+ in the cytoplasm. phosphofructokinase (EC 2.7.1.11), encoded by HGNC:8878 or HGNC:8876 or (HGNC:8878 and HGNC:8876) or (HGNC:8878 and HGNC:8877) or HGNC:8877 or (HGNC:8878 and HGNC:8876) or HGNC:8876 or (HGNC:8876 and HGNC:8877) or (HGNC:8877 and HGNC:8876).
- keto-D-fructose 1,6-bisphosphate <=> glycerone phosphate(2-) + glyceraldehyde 3-phosphate(2-) in the cytoplasm. fructose-bisphosphate aldolase (EC 4.1.2.13), encoded by HGNC:414 or HGNC:417 or HGNC:418.
- glycerone phosphate(2-) <=> glyceraldehyde 3-phosphate(2-) in the cytoplasm. triose-phosphate isomerase (EC 5.3.1.1), encoded by HGNC:12009.
- keto-D-fructose 1,6-bisphosphate + H2O => D-fructose 6-phosphate(2-) + phosphate in the cytoplasm. fructose-bisphosphatase (EC 3.1.3.11), encoded by HGNC:3606 or HGNC:3607.
- coenzyme A(4-) + NAD(1-) + pyruvate => acetyl-CoA(4-) + CO2 + NADH(2-) in the mitochondrion. pyruvate dehydrogenase (EC 1.2.1, 1.2.1.51, 1.2.4.1), encoded by (HGNC:21350 and HGNC:2896 and HGNC:2898 and HGNC:8806 and HGNC:8808) or (HGNC:21350 and HGNC:2896 and HGNC:2898 and HGNC:8807 and HGNC:8808).
- (S)-lactate + NAD(1-) <=> H+ + NADH(2-) + pyruvate in the peroxisome. (S)-Lactate:NAD+ oxidoreductase Glycolysis / Gluconeogenesis / Pyruvate metabolism EC:1.1.1.27, encoded by HGNC:6535 or HGNC:6541.
- sn-glycerol 3-phosphate(2-) + NAD(1-) <=> glycerone phosphate(2-) + H+ + NADH(2-) in the peroxisome. sn-Glycerol-3-phosphate:NAD+ 2-oxidoreductase Glycerophospholipid metabolism EC:1.1.1.8 (EC 1.1.1.94), encoded by HGNC:4455.
- D-glucopyranose + ITP(3-) => D-glucopyranose 6-phosphate(2-) + H+ + IDP(3-) in the cytoplasm. Glycolysis / Glyconeogenesis EC:2.7.1.1, encoded by HGNC:4195 or HGNC:4922 or HGNC:4923 or HGNC:4925.
- dATP(4-) + D-glucopyranose => dADP(3-) + D-glucopyranose 6-phosphate(2-) + H+ in the cytoplasm. Glycolysis / Glyconeogenesis EC:2.7.1.1 (EC 2.7.1.2), encoded by HGNC:4195 or HGNC:4922 or HGNC:4923 or HGNC:4925.
- FAD [mitochondrion] + sn-glycerol 3-phosphate(2-) [cytoplasm] => glycerone phosphate(2-) [cytoplasm] + FADH2(2-) [mitochondrion]. glycerol-3-phosphate dehydrogenase (FAD), mitochondrial (EC 1.1.99.5), encoded by HGNC:4456.

Genes: HGNC:179, HGNC:180, HGNC:21385, HGNC:404, HGNC:407, HGNC:1516, HGNC:1093, HGNC:8888, HGNC:8889, HGNC:3350, HGNC:3354, HGNC:3353, HGNC:414, HGNC:417, HGNC:418, HGNC:3606, HGNC:3607, HGNC:24864, HGNC:4141, HGNC:23302, HGNC:4195, HGNC:4922, HGNC:4923, HGNC:4925, HGNC:21481, HGNC:28335, HGNC:30866, HGNC:6535, HGNC:6541, HGNC:6544, HGNC:21350, HGNC:2896, HGNC:2898, HGNC:8806, HGNC:8808, HGNC:8807, HGNC:8878, HGNC:8876, HGNC:8877, HGNC:4458, HGNC:8896, HGNC:8898, HGNC:9021, HGNC:9020, HGNC:12009, HGNC:4455, HGNC:403, HGNC:412, HGNC:877, HGNC:4456

Subsystem: Glycolysis / Gluconeogenesis